A KEGG organism pathway
Organism: Pseudothermotoga thermarum (Prokaryotes > Bacteria > Thermotogota > Pseudothermotoga)
Genes are placed on KEGG's reference pathway by orthology. The organism may not use every step.
Only part of this genome's gene assignments is listed here.

[Reaction sequence 1 (genes listed for only part of it)]
1. 3-Methyl-2-oxobutanoic acid + Acetyl-CoA => alpha-Isopropylmalate. Reaction R01213.
2. alpha-Isopropylmalate => (2R,3S)-3-Isopropylmalate. alpha-Isopropylmalate <=> 2-Isopropylmaleate + H2O (R03968, EC 4.2.1.33). Catalysed by 3-isopropylmalate/(R)-2-methylmalate dehydratase large subunit: Theth_0499. Then: (2R,3S)-3-Isopropylmalate <=> 2-Isopropylmaleate + H2O (R04001, EC 4.2.1.33). Catalysed by 3-isopropylmalate/(R)-2-methylmalate dehydratase large subunit: Theth_0499.
3. (2R,3S)-3-Isopropylmalate => 4-Methyl-2-oxopentanoate. Reaction R04426 then R01652.

[Reaction sequence 2 (genes listed for only part of it)]
1. Oxaloacetate + Acetyl-CoA => Citrate. Reaction R00351.
2. Citrate => Isocitrate. Citrate <=> cis-Aconitate + H2O (R01325, EC 4.2.1.3). Catalysed by aconitate hydratase: Theth_0202. Then: Isocitrate <=> cis-Aconitate + H2O (R01900, EC 4.2.1.3). Catalysed by aconitate hydratase: Theth_0202. Alternatively: Citrate <=> Isocitrate (R01324, EC 4.2.1.3). Catalysed by aconitate hydratase: Theth_0202.
3. Isocitrate => 2-Oxoglutarate. Isocitrate + NAD+ <=> 2-Oxoglutarate + CO2 + NADH + H+ (R00709, EC 1.1.1.41). Catalysed by isocitrate dehydrogenase (NAD+): Theth_0201.

[Further reactions]
Pyruvate => (S)-2-Acetolactate. (S)-2-Acetolactate + CO2 <=> 2 Pyruvate (R00226, EC 2.2.1.6). Catalysed by acetolactate synthase I/II/III large subunit: Theth_0200; acetolactate synthase I/III small subunit: Theth_0199.
2-Oxobutanoate => (S)-2-Aceto-2-hydroxybutanoate. Pyruvate + 2-Oxobutanoate <=> (S)-2-Aceto-2-hydroxybutanoate + CO2 (R08648, EC 2.2.1.6). Catalysed by acetolactate synthase I/II/III large subunit: Theth_0200; acetolactate synthase I/III small subunit: Theth_0199.
N-Acetyl-L-glutamate 5-semialdehyde => N-Acetylornithine. N-Acetylornithine + 2-Oxoglutarate <=> N-Acetyl-L-glutamate 5-semialdehyde + L-Glutamate (R02283, EC 2.6.1.11). Catalysed by acetylornithine/N-succinyldiaminopimelate aminotransferase: Theth_1544, Theth_1891.
(R)-2-Methylmalate => 2-Methylmaleate. (R)-2-Methylmalate <=> 2-Methylmaleate + H2O (R03896, EC 4.2.1.35). Catalysed by 3-isopropylmalate/(R)-2-methylmalate dehydratase large subunit: Theth_0499.
2-Methylmaleate => D-erythro-3-Methylmalate. 2-Methylmaleate + H2O <=> D-erythro-3-Methylmalate (R03898, EC 4.2.1.35). Catalysed by 3-isopropylmalate/(R)-2-methylmalate dehydratase large subunit: Theth_0499.
4-Phospho-L-aspartate => L-Aspartate 4-semialdehyde. L-Aspartate 4-semialdehyde + Orthophosphate + NADP+ <=> 4-Phospho-L-aspartate + NADPH + H+ (R02291, EC 1.2.1.11). Catalysed by aspartate-semialdehyde dehydrogenase: Theth_0526.
Links 2-Oxoglutarate + L-Phenylalanine and L-Glutamate + Phenylpyruvate. L-Phenylalanine + 2-Oxoglutarate <=> Phenylpyruvate + L-Glutamate (R00694, EC 2.6.1.1). Catalysed by aspartate aminotransferase: Theth_1270.
Links 2-Oxoglutarate + L-Tyrosine and L-Glutamate + 3-(4-Hydroxyphenyl)pyruvate. L-Tyrosine + 2-Oxoglutarate <=> 3-(4-Hydroxyphenyl)pyruvate + L-Glutamate (R00734, EC 2.6.1.1). Catalysed by aspartate aminotransferase: Theth_1270.
2-Oxoglutarate => Succinyl-CoA. 2 Reduced ferredoxin + Succinyl-CoA + CO2 + 2 H+ <=> 2 Oxidized ferredoxin + 2-Oxoglutarate + CoA (R01197, EC 1.2.7.11, 1.2.7.3). Catalysed by 2-oxoglutarate/2-oxoacid ferredoxin oxidoreductase subunit alpha: Theth_0120, Theth_0404, Theth_1842; 2-oxoglutarate/2-oxoacid ferredoxin oxidoreductase subunit beta: Theth_0119, Theth_0925, Theth_1843; 2-oxoglutarate ferredoxin oxidoreductase subunit delta: Theth_0405, Theth_1841; 2-oxoglutarate ferredoxin oxidoreductase subunit gamma: Theth_0926, Theth_1844.
2-Oxoglutarate => Succinyl-CoA. 2-Oxoglutarate + CoA + NAD+ <=> Succinyl-CoA + CO2 + NADH + H+ (R08549, EC 1.2.1.105). Catalysed by dihydrolipoyl dehydrogenase: Theth_0422.
2-Oxoadipate => Glutaryl-CoA. 2-Oxoadipate + CoA + NAD+ <=> Glutaryl-CoA + CO2 + NADH + H+ (R01933, EC 1.2.1.-). Catalysed by dihydrolipoyl dehydrogenase: Theth_0422.
Pyruvate => Acetyl-CoA. Pyruvate + CoA + NAD+ <=> Acetyl-CoA + CO2 + NADH + H+ (R00209, EC 1.2.1.104). Catalysed by dihydrolipoyl dehydrogenase: Theth_0422.
Pyruvate => Acetyl-CoA. 2 Reduced ferredoxin + Acetyl-CoA + CO2 + 2 H+ <=> 2 Oxidized ferredoxin + Pyruvate + CoA (R01196, EC 1.2.7.1, 1.2.7.11). Catalysed by pyruvate ferredoxin oxidoreductase alpha subunit: Theth_1826; pyruvate ferredoxin oxidoreductase beta subunit: Theth_1827; pyruvate ferredoxin oxidoreductase delta subunit: Theth_1825; pyruvate ferredoxin oxidoreductase gamma subunit: Theth_1824; 2-oxoglutarate/2-oxoacid ferredoxin oxidoreductase subunit alpha: Theth_0120, Theth_0404, Theth_1842; 2-oxoglutarate/2-oxoacid ferredoxin oxidoreductase subunit beta: Theth_0119, Theth_0925, Theth_1843.
3-Methyl-2-oxobutanoic acid => 2-Methylpropanoyl-CoA. 3-Methyl-2-oxobutanoic acid + CoA + NAD+ <=> 2-Methylpropanoyl-CoA + CO2 + NADH + H+ (R01210, EC 1.2.1.25). Catalysed by dihydrolipoyl dehydrogenase: Theth_0422.
2-Oxobutanoate => Propanoyl-CoA. 2 Oxidized ferredoxin + 2-Oxobutanoate + CoA <=> 2 Reduced ferredoxin + Propanoyl-CoA + CO2 + 2 H+ (R01199, EC 1.2.7.1). Catalysed by pyruvate ferredoxin oxidoreductase alpha subunit: Theth_1826; pyruvate ferredoxin oxidoreductase beta subunit: Theth_1827; pyruvate ferredoxin oxidoreductase delta subunit: Theth_1825; pyruvate ferredoxin oxidoreductase gamma subunit: Theth_1824.
(S)-3-Methyl-2-oxopentanoic acid => (S)-2-Methylbutanoyl-CoA. (S)-3-Methyl-2-oxopentanoic acid + CoA + NAD+ <=> (S)-2-Methylbutanoyl-CoA + CO2 + NADH + H+ (R03171, EC 1.2.1.25). Catalysed by dihydrolipoyl dehydrogenase: Theth_0422.
Oxaloacetate <=> L-Aspartate. L-Aspartate + 2-Oxoglutarate <=> Oxaloacetate + L-Glutamate (R00355, EC 2.6.1.1). Catalysed by aspartate aminotransferase: Theth_1270.
alpha-Isopropylmalate => (2R,3S)-3-Isopropylmalate. (2R,3S)-3-Isopropylmalate <=> alpha-Isopropylmalate (R10170, EC 4.2.1.33). Catalysed by 3-isopropylmalate/(R)-2-methylmalate dehydratase large subunit: Theth_0499.
4-Methyl-2-oxopentanoate => 3-Methylbutanoyl-CoA. 4-Methyl-2-oxopentanoate + CoA + NAD+ <=> 3-Methylbutanoyl-CoA + CO2 + NADH + H+ (R01651, EC 1.2.1.25). Catalysed by dihydrolipoyl dehydrogenase: Theth_0422.
2-(2'-Methylthio)ethylmalic acid <=> 3-(2'-Methylthio)ethylmalic acid (R08620, EC 4.2.1.170). Catalysed by 3-isopropylmalate/(R)-2-methylmalate dehydratase large subunit: Theth_0499.
2-(3'-Methylthio)propylmalic acid <=> 3-(3'-Methylthio)propylmalic acid (R08624, EC 4.2.1.170). Catalysed by 3-isopropylmalate/(R)-2-methylmalate dehydratase large subunit: Theth_0499.
2-(4'-Methylthio)butylmalic acid <=> 3-(4'-Methylthio)butylmalic acid (R08628, EC 4.2.1.170). Catalysed by 3-isopropylmalate/(R)-2-methylmalate dehydratase large subunit: Theth_0499.
2-(5'-Methylthio)pentylmalic acid <=> 3-(5'-Methylthio)pentylmalic acid (R08634, EC 4.2.1.170). Catalysed by 3-isopropylmalate/(R)-2-methylmalate dehydratase large subunit: Theth_0499.
2-(6'-Methylthio)hexylmalic acid <=> 3-(6'-Methylthio)hexylmalic acid (R08641, EC 4.2.1.170). Catalysed by 3-isopropylmalate/(R)-2-methylmalate dehydratase large subunit: Theth_0499.
2-(7'-Methylthio)heptylmalic acid <=> 3-(7'-Methylthio)heptylmalic acid (R08645, EC 4.2.1.170). Catalysed by 3-isopropylmalate/(R)-2-methylmalate dehydratase large subunit: Theth_0499.

The pathway described above: 2-Oxocarboxylic acid metabolism - Pseudothermotoga thermarum
KEGG pathway tta01210
Class: Pathway map

2-Oxocarboxylic acids, also called 2-oxo acids and alpha-keto acids, are the most elementary set of metabolites that includes pyruvate (2-oxopropanoate), 2-oxobutanoate, oxaloacetate (2-oxosuccinate) and 2-oxoglutarate. This diagram illustrates the architecture of chain extension and modification reaction modules for 2-oxocarboxylic acids. The chain extension module RM001 is a tricarboxylic pathway where acetyl-CoA derived carbon is used to extend the chain length by one. The chain modification modules RM002 (including RM032) and RM033, together with a reductive amination step (RC00006 or RC00036), generate basic and branched-chain amino acids, respectively. The modification module RM030 is used in the biosynthesis of glucosinolates, a class of plant secondary metabolites, for conversion to oxime followed by addition of thio-glucose moiety. Furthermore, the chain extension from 2-oxoadipate to 2-oxosuberate is followed by coenzyme B biosynthesis in methonogenic archaea.

[Modules complete in this genome]
Valine/isoleucine biosynthesis, pyruvate => valine / 2-oxobutanoate => isoleucine (M00019)
Ornithine biosynthesis, glutamate => ornithine (M00028)
Leucine biosynthesis, 2-oxoisovalerate => 2-oxoisocaproate (M00432)
Pyruvate oxidation, pyruvate => acetyl-CoA (M00307)

[Related pathways]
Citrate cycle (TCA cycle); Arginine biosynthesis; Alanine, aspartate and glutamate metabolism; Glycine, serine and threonine metabolism; Cysteine and methionine metabolism; Valine, leucine and isoleucine biosynthesis; Lysine biosynthesis; Lysine degradation; Pyruvate metabolism; Propanoate metabolism; Methane metabolism
